Biosynthesis of ansamycins in Burkholderia pseudomallei (strain K96243)
Subsystem of Path2Models BMID000000140700, a genome-scale metabolic model of Burkholderia pseudomallei (strain K96243). It holds 1 reaction and 3 genes.
The model assigns no subsystems; reactions are grouped by the KEGG pathway of their KEGG reaction, so a group may be only a fragment of its pathway. Arrows are two-way because the pipeline did not curate directions.

1. sedoheptulose-7-phosphate:D-glyceraldehyde-3-phosphate glycolaldehydetransferase (MNXR60191_i), EC 2.2.1.-, 2.2.1.1
   sedoheptulose 7-phosphate(2-) + 1-deoxy-1-imino-D-erythrose 4-phosphate <=> 3-amino-3-deoxy-D-fructose 6-phosphate + D-ribose 5-phosphate  (intracellular)
   Genes: BPSL2222 or BPSL2223 or BPSL2953

Genes: BPSL2222, BPSL2223, BPSL2953